pstv7 (gregmedlock/psy_recon): Vitamin B6 metabolism
Organism: an organism or community that the file does not name
3 reactions and 3 genes.

- 4-Phosphoerythronate + NAD ⇌ NADH + H+ + 2-Oxo-3-hydroxy-4-phosphobutanoate in the cytosol. Erythronate 4-phosphate (4per) dehydrogenase (EC 1.1.1.290), encoded by PSPTO_2019.
- Pyridoxal + 2 H2O + 0.5 O2 + NH3 → PM + 2 H2O2 in the cytosol. pyridoxal oxidase (EC 1.2.3.1, 1.2.3.8), encoded by PSPTO_4116.
- ATP + Pyridoxal ⇌ ADP + Pyridoxal phosphate in the cytosol. pyridoxal kinase (Pyridoxal) (EC 2.7.1.35), encoded by PSPTO_5521.

Genes: PSPTO_2019, PSPTO_4116, PSPTO_5521